Aflatoxin biosynthesis in Hahella chejuensis (strain KCTC 2396)
Subsystem of Path2Models BMID000000141865, a genome-scale metabolic model of Hahella chejuensis (strain KCTC 2396). It holds 1 reaction and 4 genes.
The model assigns no subsystems; reactions are grouped by the KEGG pathway of their KEGG reaction, so a group may be only a fragment of its pathway. Arrows are two-way because the pipeline did not curate directions.

1. Acetyl-CoA:carbon-dioxide ligase (ADP-forming), EC 6.4.1.2
   H(+) + malonyl-CoA(5-) + ADP + phosphate <-> acetyl-CoA(4-) + ATP + bicarbonate  (intracellular)
   Genes: HCH_01862 or HCH_02438 or HCH_06005 or HCH_06006